Sulfur relay system - Burkholderia sp. CCGE1001
KEGG pathway bug04122
Organism: Burkholderia sp. CCGE1001 (Prokaryotes > Bacteria > Betaproteobacteria > Burkholderia)
Projected from a reference pathway through KEGG orthologs, so not all of it need apply to this organism.
Class: Genetic Information Processing > Folding, sorting and degradation

[Interactions and regulation (reference wiring, genes placed by orthology)]
* BC1001_2292 [iscS] activates BC1001_4950 [TST].
* BC1001_2292 [iscS] activates BC1001_2448 [tusA].
* BC1001_1826 [moaD]/BC1001_4024 [moaD] binds BC1001_0255 [moeB].
* BC1001_1826 [moaD]/BC1001_4024 [moaD] activates BC1001_1825 [MOCS2B].
* BC1001_2292 [iscS] activates BC1001_0255 [moeB].

[Genes]
* BC1001_2292: cysteine desulfurase IscS [K04487; EC 2.8.1.7]
* BC1001_4950: Rhodanese domain protein [K01011; EC 2.8.1.1, 2.8.1.2]
* BC1001_2448: SirA-like domain-containing protein [K04085; EC 2.8.1.-]
* BC1001_0400: tRNA (5-methylaminomethyl-2-thiouridylate)-methyltransferase [K00566; EC 2.8.1.13]
* BC1001_1825: molybdopterin biosynthesis MoaE protein [K03635; EC 2.8.1.12]
* BC1001_2561: molybdenum cofactor biosynthesis protein
* BC1001_1826: molybdopterin converting factor, subunit 1 [K03636]
* BC1001_4024: thiamineS protein [K03636]
* BC1001_0255: UBA/THIF-type NAD/FAD binding protein [K21029; EC 2.7.7.80]
* BC1001_2935: molybdenum cofactor biosynthesis protein
